1208 (emmaatlls/git_repository_emma): Central Metabolism
Organism: an organism or community that the file does not name
6 reactions and 8 genes.
The model file names no subsystems; reactions are grouped by the subsystem or pathway that their identifiers have in BiGG, VMH, KEGG or MetaCyc, so a group may be only a fragment of its pathway.

reaction | equation | compartment | EC | gene rule | PMID
G3PD: Glycerol-3-phosphate dehydrogenase (FAD) | FAD + Glycerol 3-phosphate <-> Dihydroxyacetone phosphate + FADH2 | cytosol | 1.1.5.3, 1.1.99.5 | GJPKOK_03122 | -
IBTMr: Isobutyryl-CoA mutase | Butanoyl-CoA <-> Isobutyryl-CoA | cytosol | 5.4.99.13 | - | -
INS2D: Inositol 2-dehydrogenase | Myo-Inositol + NAD+ -> 2-Inosose + H+ + NADH | cytosol | 1.1.1.18 | GJPKOK_00843 or GJPKOK_03313 or GJPKOK_03320 | -
OCOAT1: 3-oxoacid CoA-transferase (Succinyl-CoA: acetoacetate) | Acetoacetate + Succinyl-CoA <-> Acetoacetyl-CoA + Succinate | cytosol | 2.8.3.5 | (GJPKOK_02681 and GJPKOK_02682) or (GJPKOK_02681 and GJPKOK_03641) or (GJPKOK_03641 and GJPKOK_03642) | -
FRD2rpp: Fumarate reductase / succinate dehydrogenase (irreversible) (periplasmic, membrane potential dissipating) | 2 H+ [periplasm] + Menaquinone 8 [cytosol] + Succinate [cytosol] -> Fumarate [cytosol] + 2 H+ [cytosol] + Menaquinol 8 [cytosol] | several | - | - | -
VACOAI: Vinylacetyl-CoA Delta-isomerase | Vinylacetyl-CoA <-> Crotonoyl-CoA | cytosol | 5.3.3.3 | - | -